AGORA2 Escherichia coli PA45: NAD metabolism
Organism: Escherichia coli PA45
18 reactions and 16 genes.

reaction | equation | compartment | EC | gene rule | PMID
L-aspartate oxidase | L-aspartate + H2O + O2 → Hydrogen peroxide + Ammonium + Oxaloacetate | cytosol | 1.4.3.16 | BD57_RS08865 | -
L-aspartate oxidase | L-aspartate + Fumarate → H+ + Iminoaspartate + Succinate | cytosol | 1.4.3.16 | - | -
quinolinate synthase | Dihydroxyacetone phosphate + Iminoaspartate → 2 H2O + phosphate + quinolinate(2-) | cytosol | 4.1.99.- | 1005511.3.961.peg | -
Nicotinate-Nucleotide Diphosphorylase (Carboxylating) | 2 H+ + 5-Phospho-alpha-D-ribose 1-diphosphate + quinolinate(2-) → CO2 + Nicotinate D-ribonucleotide + Diphosphate | cytosol | 2.4.2.19 | 1005511.3.251.peg | -
Nicotinate-Nucleotide Adenylyltransferase | ATP + H+ + Nicotinate D-ribonucleotide → Deamino-NAD+ + Diphosphate | cytosol | 2.7.7.1, 2.7.7.18 | 1005511.3.851.peg | -
NAD synthase (nh3) | ATP + Deamino-NAD+ + Ammonium → AMP + H+ + NAD+ + Diphosphate | cytosol | 6.3.1.5, 6.3.5.1 | 1005511.3.2445.peg | -
Nicotinate-nucleotide dimethylbenzimidazole phosphoribosyltransferase | 5,6-Dimethylbenzimidazole + Nicotinate D-ribonucleotide → N1-(5-Phospho-alpha-D-ribosyl)-5,6-dimethylbenzimidazole + H+ + Nicotinate | cytosol | 2.4.2.21 | BD57_RS12130 | -
NAPRTase | H+ + Nicotinate + 5-Phospho-alpha-D-ribose 1-diphosphate → Nicotinate D-ribonucleotide + Diphosphate | cytosol | 2.4.2.11 | BD57_RS19910 | -
Nicotinate D-Ribonucleotide Phosphohydrolase | H2O + Nicotinate D-ribonucleotide → Nicotinate D-ribonucleoside + phosphate | cytosol | 3.1.3.-, 3.1.3.5 | BD57_RS22285 | -
nucleotide phosphatase | H+ + Nicotinate + alpha-D-Ribose 1-phosphate ⇌ Nicotinate D-ribonucleoside + phosphate | cytosol | 2.4.2.1 | BD57_RS24900 | -
L-aspartate oxidase | L-aspartate + O2 → Hydrogen peroxide + H+ + Iminoaspartate | cytosol | 1.4.3.16 | 1005511.3.3542.peg | -
NAD Kinase | ATP + NAD+ → ADP + H+ + NADP+ | cytosol | 2.7.1.23 | BD57_RS08695 | -
NAD kinase (dTTP) | dTTP + NAD+ → dTDP + H+ + NADP+ | cytosol | 2.7.1.23 | BD57_RS08695 | -
nicotinamide-nucleotide adenylyltransferase | ATP + H+ + NMN → NAD+ + Diphosphate | cytosol | 2.7.7.1, 2.7.7.18 | BD57_RS24875 | -
NMN phosphatase | ADP + H+ + NMN → ATP + N-Ribosylnicotinamide | cytosol | 3.1.3.2 | BD57_RS24875 | -
Purine-Nucleoside Phosphorylase | phosphate + N-Ribosylnicotinamide ⇌ H+ + Nicotinamide + alpha-D-Ribose 1-phosphate | cytosol | 2.4.2.-, 2.4.2.1 | BD57_RS24900 | -
nicotinamidase | H2O + Nicotinamide → Nicotinate + Ammonium | cytosol | 3.5.1.19 | BD57_RS13715 | -
NAD(P) transhydrogenase (B-specific) | NAD+ + NADPH ⇌ NADH + NADP+ | cytosol | 1.6.1.1 | BD57_RS01890 or BD57_RS14535 or BD57_RS14540 | -

Genes: BD57_RS08865, 1005511.3.3542.peg, BD57_RS08695, 1005511.3.2445.peg, BD57_RS19910, BD57_RS24875, BD57_RS13715, 1005511.3.851.peg, BD57_RS12130, 1005511.3.251.peg, BD57_RS24900, BD57_RS22285, 1005511.3.961.peg, BD57_RS01890, BD57_RS14535, BD57_RS14540